# Cysteine and methionine metabolism - Mycobacterium tuberculosis CCDC5079
KEGG pathway mtur00270
Organism: Mycobacterium tuberculosis CCDC5079 (Prokaryotes > Bacteria > Actinomycetota > Mycobacterium)
Projected from a reference pathway through KEGG orthologs, so not all of it need apply to this organism.
Class: Metabolism > Amino acid metabolism

Cysteine and methionine are sulfur-containing amino acids. Cysteine is synthesized from serine through different pathways in different organism groups. In bacteria and plants, cysteine is converted from serine (via acetylserine) by transfer of hydrogen sulfide. In animals, methionine-derived homocysteine is used as sulfur source and its condensation product with serine (cystathionine) is converted to cysteine. Cysteine is metabolized to pyruvate in multiple routes. Methionine is an essential amino acid, which animals cannot synthesize. In bacteria and plants, methionine is synthesized from aspartate. S-Adenosylmethionine (SAM), synthesized from methionine and ATP, is a methyl group donor in many important transfer reactions including DNA methylation for regulation of gene expression. SAM may also be used to regenerate methionine in the methionine salvage pathway.

Methionine biosynthesis, aspartate => homoserine => methionine (module M00017, complete in this genome)
Step 1: L-Aspartate => 4-Phospho-L-aspartate. ATP + L-Aspartate <=> ADP + 4-Phospho-L-aspartate (R00480, EC 2.7.2.4). Catalysed by aspartate kinase: ask (CFBS_3931).
Step 2: 4-Phospho-L-aspartate => L-Aspartate 4-semialdehyde. L-Aspartate 4-semialdehyde + Orthophosphate + NADP+ <=> 4-Phospho-L-aspartate + NADPH + H+ (R02291, EC 1.2.1.11). Catalysed by aspartate-semialdehyde dehydrogenase: asd (CFBS_3930).
Step 3: L-Aspartate 4-semialdehyde <=> L-Homoserine. L-Homoserine + NAD+ <=> L-Aspartate 4-semialdehyde + NADH + H+ (R01773, EC 1.1.1.3). Catalysed by homoserine dehydrogenase: thrA (CFBS_1376). Alternatively: L-Homoserine + NADP+ <=> L-Aspartate 4-semialdehyde + NADPH + H+ (R01775, EC 1.1.1.3). Catalysed by homoserine dehydrogenase: thrA.
Step 4: L-Homoserine <=> O-Succinyl-L-homoserine. Succinyl-CoA + L-Homoserine <=> CoA + O-Succinyl-L-homoserine (R01777, EC 2.3.1.46). Catalysed by homoserine O-acetyltransferase/O-succinyltransferase: metX (CFBS_3540).
Step 5: O-Succinyl-L-homoserine => L-Cystathionine. O-Succinyl-L-homoserine + L-Cysteine <=> L-Cystathionine + Succinate (R03260, EC 2.5.1.48). Catalysed by cystathionine gamma-synthase: metB (CFBS_1141).
Step 6: From the product of step 3: L-Homoserine => O-Phospho-L-homoserine. ATP + L-Homoserine <=> ADP + O-Phospho-L-homoserine (R01771, EC 2.7.1.39). Catalysed by homoserine kinase: thrB (CFBS_1378).
Step 7: O-Phospho-L-homoserine => L-Cystathionine. Reaction R13363. No gene is listed for this step.
Step 8: L-Cystathionine => L-Homocysteine. L-Cystathionine + H2O <=> L-Homocysteine + Ammonia + Pyruvate (R01286, EC 4.4.1.13). Catalysed by cysteine-S-conjugate beta-lyase: CFBS_0080, CFBS_2423.
Step 9: L-Homocysteine => L-Methionine. 5-Methyltetrahydrofolate + L-Homocysteine <=> Tetrahydrofolate + L-Methionine (R00946, EC 2.1.1.13). Catalysed by 5-methyltetrahydrofolate--homocysteine methyltransferase: metH (CFBS_2250). Alternatively: 5-Methyltetrahydropteroyltri-L-glutamate + L-Homocysteine <=> Tetrahydropteroyltri-L-glutamate + L-Methionine (R04405, EC 2.1.1.14). Catalysed by 5-methyltetrahydropteroyltriglutamate--homocysteine methyltransferase: CFBS_1202.

Cysteine biosynthesis, serine => cysteine (module M00021, complete in this genome)
Step 1: L-Serine <=> O-Acetyl-L-serine. L-Serine + Acetyl-CoA <=> O-Acetyl-L-serine + CoA (R00586, EC 2.3.1.30). Catalysed by serine O-acetyltransferase: cysE (CFBS_2472).
Step 2: O-Acetyl-L-serine + Hydrogen sulfide => L-Cysteine. O-Acetyl-L-serine + Hydrogen sulfide <=> L-Cysteine + Acetate (R00897, EC 2.5.1.47). Catalysed by cysteine synthase: cysK1 (CFBS_2471), CFBS_3905.

Methionine degradation (module M00035, partly present)
Step 1: L-Methionine => S-Adenosyl-L-methionine. Orthophosphate + Diphosphate + S-Adenosyl-L-methionine <=> ATP + L-Methionine + H2O (R00177, EC 2.5.1.6). Catalysed by S-adenosylmethionine synthetase: metK (CFBS_1483).
Step 2: S-Adenosyl-L-methionine => S-Adenosyl-L-homocysteine. Reaction R04858. No gene is listed for this step.
Step 3: S-Adenosyl-L-homocysteine => L-Homocysteine. S-Adenosyl-L-homocysteine + H2O <=> Adenosine + L-Homocysteine (R00192, EC 3.13.2.1). Catalysed by adenosylhomocysteinase: sahH (CFBS_3437).
Step 4: L-Serine + L-Homocysteine => L-Cystathionine. L-Serine + L-Homocysteine <=> L-Cystathionine + H2O (R01290, EC 4.2.1.22). Catalysed by cystathionine beta-synthase: cbs (CFBS_1139).

Further reactions
S-Adenosylmethioninamine => 5'-Methylthioadenosine. S-Adenosylmethioninamine + Putrescine <=> 5'-Methylthioadenosine + Spermidine (R01920, EC 2.5.1.16). Catalysed by spermidine synthase: speE (CFBS_2752).
5'-Methylthioadenosine => 5-Methylthio-D-ribose. 5'-Methylthioadenosine + H2O <=> Adenine + 5-Methylthio-D-ribose (R01401, EC 3.2.2.9). Catalysed by adenosylhomocysteine nucleosidase: CFBS_0097.
5'-Methylthioadenosine => S-Methyl-5-thio-D-ribose 1-phosphate. 5'-Methylthioadenosine + Orthophosphate <=> Adenine + S-Methyl-5-thio-D-ribose 1-phosphate (R01402, EC 2.4.2.28). Catalysed by 5'-methylthioadenosine phosphorylase: pnp (CFBS_0559); purine-nucleoside/S-methyl-5'-thioadenosine phosphorylase / adenosine deaminase: yfiH (CFBS_2278).
S-Adenosyl-L-homocysteine => S-Ribosyl-L-homocysteine. S-Adenosyl-L-homocysteine + H2O <=> S-Ribosyl-L-homocysteine + Adenine (R00194, EC 3.2.2.9). Catalysed by adenosylhomocysteine nucleosidase: CFBS_0097.
Methanethiol => L-Methionine. O-Acetyl-L-homoserine + Methanethiol <=> L-Methionine + Acetate (R00651, EC 2.5.1.49). Catalysed by O-acetylhomoserine (thiol)-lyase: metC (CFBS_3539).
L-Homocysteine => L-Methionine. S-Methyl-L-methionine + L-Homocysteine <=> 2 L-Methionine (R11063, EC 2.1.1.10). Catalysed by homocysteine S-methyltransferase: mmuM (CFBS_2604).
L-Homoserine => O-Acetyl-L-homoserine. Acetyl-CoA + L-Homoserine <=> CoA + O-Acetyl-L-homoserine (R01776, EC 2.3.1.31). Catalysed by homoserine O-acetyltransferase/O-succinyltransferase: metX.
O-Acetyl-L-homoserine => L-Homocysteine. O-Acetyl-L-homoserine + Hydrogen sulfide <=> L-Homocysteine + Acetate (R01287, EC 2.5.1.49). Catalysed by O-acetylhomoserine (thiol)-lyase: metC.
O-Acetyl-L-homoserine => L-Homocysteine. O-Acetyl-L-homoserine + Thiosulfate + Thioredoxin + H+ <=> L-Homocysteine + Sulfite + Thioredoxin disulfide + Acetate (R02026). Catalysed by cystathionine gamma-synthase: metB; O-acetylhomoserine (thiol)-lyase: metC.
O-Acetyl-L-homoserine => L-Cystathionine. O-Acetyl-L-homoserine + L-Cysteine <=> L-Cystathionine + Acetate (R03217, EC 2.5.1.48). Catalysed by cystathionine gamma-synthase: metB.
O-Succinyl-L-homoserine => 2-Oxobutanoate. O-Succinyl-L-homoserine + H2O <=> 2-Oxobutanoate + Succinate + Ammonia (R00999, EC 2.5.1.48). Catalysed by cystathionine gamma-synthase: metB.
2-Oxobutanoate <=> (S)-2-Aminobutanoate. (S)-2-Aminobutanoate + 2-Oxoglutarate <=> 2-Oxobutanoate + L-Glutamate (R10991, EC 2.6.1.42). Catalysed by branched-chain amino acid aminotransferase: ilvE (CFBS_2339).
(S)-2-Aminobutanoate => gamma-L-Glutamyl-L-2-aminobutyrate. ATP + L-Glutamate + (S)-2-Aminobutanoate <=> ADP + Orthophosphate + gamma-L-Glutamyl-L-2-aminobutyrate (R10993, EC 6.3.2.2). Catalysed by glutamate---cysteine ligase: gshA (CFBS_3925).
O-Succinyl-L-homoserine => L-Homocysteine. O-Succinyl-L-homoserine + Hydrogen sulfide <=> L-Homocysteine + Succinate (R01288, EC 2.5.1.48, 2.5.1.-). Catalysed by cystathionine gamma-synthase: metB; O-succinylhomoserine sulfhydrylase: metZ (CFBS_0406).
L-Cysteine <=> Pyruvate. L-Cysteine + H2O <=> Hydrogen sulfide + Pyruvate + Ammonia (R00782, EC 4.4.1.13). Catalysed by cysteine-S-conjugate beta-lyase: CFBS_0080, CFBS_2423.
Mercaptopyruvate => Pyruvate. Mercaptopyruvate + Thioredoxin <=> Hydrogen sulfide + Pyruvate + Thioredoxin disulfide (R03105, EC 2.8.1.2). Catalysed by thiosulfate/3-mercaptopyruvate sulfurtransferase: sseA (CFBS_3474), cysA3 (CFBS_3287), sseB (CFBS_2421), CFBS_0856.
L-Cystine => Thiocysteine. L-Cystine + H2O <=> Pyruvate + Ammonia + Thiocysteine (R02408, EC 4.4.1.13). Catalysed by cysteine-S-conjugate beta-lyase: CFBS_0080, CFBS_2423.
L-Serine => Dehydroalanine. L-Serine <=> Dehydroalanine + H2O (R00590, EC 4.3.1.17). Catalysed by L-serine dehydratase: sdaA (CFBS_0076).
O-Phospho-L-serine <=> 3-Phosphonooxypyruvate. O-Phospho-L-serine + 2-Oxoglutarate <=> 3-Phosphonooxypyruvate + L-Glutamate (R04173, EC 2.6.1.52). Catalysed by phosphoserine aminotransferase: serC (CFBS_0927).
3-Phosphonooxypyruvate <=> 3-Phospho-D-glycerate. 3-Phospho-D-glycerate + NAD+ <=> 3-Phosphonooxypyruvate + NADH + H+ (R01513, EC 1.1.1.95). Catalysed by D-3-phosphoglycerate dehydrogenase / 2-oxoglutarate reductase: serA1 (CFBS_3159), serA2 (CFBS_0764).
O-Phospho-L-serine => L-Cysteine. O-Phospho-L-serine + Hydrogen sulfide <=> L-Cysteine + Orthophosphate (R07274, EC 2.5.1.47). Catalysed by cysteine synthase: cysK1, CFBS_3905.
O-Phospho-L-serine => S-Sulfo-L-cysteine. O-Phospho-L-serine + Thiosulfate <=> S-Sulfo-L-cysteine + Orthophosphate (R12092, EC 2.8.5.1). Catalysed by S-sulfo-L-cysteine synthase (3-phospho-L-serine-dependent): cysK2 (CFBS_0891).
(2R)-3-Sulfolactate <=> 3-Sulfopyruvate. (2R)-3-Sulfolactate + NAD+ <=> 3-Sulfopyruvate + NADH + H+ (R07136, EC 1.1.1.37). Catalysed by malate dehydrogenase: mdh (CFBS_1320).

Compounds on the reference map, across all species
S-Adenosyl-L-methionine; S-Adenosyl-L-homocysteine; Pyruvate; L-Alanine; L-Aspartate; Glutathione; Sulfate; L-Serine; L-Methionine; Sulfite; L-Cysteine; 2-Oxobutanoate; L-Homocysteine; 5'-Methylthioadenosine; 3-Phospho-D-glycerate; L-Homoserine; Hydrogen sulfide; Methanethiol; L-Aspartate 4-semialdehyde; L-Cystine; L-Cysteate; 3-Sulfino-L-alanine; D-Cysteine; Mercaptopyruvate; O-Acetyl-L-serine; O-Phospho-L-serine; O-Acetyl-L-homoserine; O-Succinyl-L-homoserine; S-Adenosylmethioninamine; 4-Methylthio-2-oxobutanoic acid; 1-Aminocyclopropane-1-carboxylate; L-Homocystine; Thiocysteine; Dehydroalanine; L-Cystathionine; (S)-2-Aminobutanoate; L-Methionine S-oxide; 4-Phospho-L-aspartate; 5-Methylthio-D-ribose; N-Formylmethionine; 3-Phosphonooxypyruvate; S-Inosyl-L-homocysteine; S-Ribosyl-L-homocysteine; S-Methyl-5-thio-D-ribose 1-phosphate; S-Methyl-5-thio-D-ribulose 1-phosphate; Nicotianamine; Aminoacyl-L-methionine; S-Glutathionyl-L-cysteine; 3-Sulfinylpyruvate; 3-Sulfopyruvate; 3-Mercaptolactate; S-Sulfo-L-cysteine; Ethylene; 3-(Methylthio)propanoate; Sulfur dioxide; 1-Deoxy-D-xylulose 5-phosphate; HSO3-; (S)-3-Sulfolactate; (2R)-3-Sulfolactate; 1,2-Dihydroxy-5-(methylthio)pent-1-en-3-one; 2,3-Diketo-5-methylthiopentyl-1-phosphate; 2-Hydroxy-3-keto-5-methylthiopentenyl-1-phosphate; N-Acyl-L-homoserine lactone; 5'-S-Methyl-5'-thioinosine; gamma-L-Glutamyl-L-2-aminobutyrate; Ophthalmate; S-Methyl-1-thio-D-xylulose 5-phosphate

Modules complete in this genome
Cysteine biosynthesis, serine => cysteine (M00021)
Methionine biosynthesis, aspartate => homoserine => methionine (M00017)

Related pathways
Glycolysis / Gluconeogenesis; Alanine, aspartate and glutamate metabolism; Glycine, serine and threonine metabolism; Valine, leucine and isoleucine biosynthesis; Taurine and hypotaurine metabolism; Glutathione metabolism; Pyruvate metabolism; Propanoate metabolism; Pantothenate and CoA biosynthesis; Terpenoid backbone biosynthesis; Sulfur metabolism
